One subsystem of AGORA 1.03 Candidatus Nitrososphaera gargensis Ga9.2, a genome-scale metabolic model of Candidatus Nitrososphaera gargensis Ga9.2: 106 reactions and 5 genes.

1. 3-hydroxyacyl-[acyl-carrier-protein] dehydratase (n-C12:1), EC 4.2.1.61
   (R)-3-hydroxy-cis-dodec-5-enoyl-[acyl-carrier protein] -> Water + trans-3-cis-5-dodecenoyl-[acyl-carrier protein]  (cytosol)

2. 3-hydroxyacyl-[acyl-carrier-protein] dehydratase (n-C14:1), EC 4.2.1.61
   (R)-3-hydroxy-cis-myristol-7-eoyl-[acyl-carrier protein] -> Water + trans-3-cis-7-myristoleoyl-[acyl-carrier protein]  (cytosol)

3. 3-hydroxyacyl-[acyl-carrier-protein] dehydratase (n-C16:1), EC 4.2.1.61
   (R)-3-hydroxy-cis-palm-9-eoyl-[acyl-carrier protein] -> Water + trans-3-cis-9-palmitoleoyl-[acyl-carrier protein]  (cytosol)

4. 3-hydroxyacyl-[acyl-carrier-protein] dehydratase (n-C18:1), EC 4.2.1.61
   (R)-3-hydroxy-cis-vacc-11-enoyl-[acyl-carrier protein] -> Water + trans-3-cis-11-vacceoyl-[acyl-carrier protein]  (cytosol)

5. 10-methyl-3-oxo-undecanoyl-ACPNADP+ oxidoreductase
   10-methyl-3-oxo-undecanoyl-ACP + proton + Nicotinamide adenine dinucleotide phosphate - reduced <-> 10-methyl-3-hydroxy-undecanoyl-ACP + Nicotinamide adenine dinucleotide phosphate  (cytosol)
   Genes: g.238840.CDS.44 or g.238840.CDS.1036 or g.238840.CDS.1572

6. 12-methyl-3-oxo-tridecanoyl-ACPNADP+ oxidoreductase
   12-methyl-3-oxo-tridecanoyl-ACP + proton + Nicotinamide adenine dinucleotide phosphate - reduced <-> 12-methyl-3-hydroxy-tridecanoyl-ACP + Nicotinamide adenine dinucleotide phosphate  (cytosol)
   Genes: g.238840.CDS.1036 or g.238840.CDS.1572 or g.238840.CDS.44

7. 14-methyl-3-oxo-pentadecanoyl-ACPNADP+ oxidoreductase
   14-methyl-3-oxo-pentadecanoyl-ACP + proton + Nicotinamide adenine dinucleotide phosphate - reduced <-> 14-methyl-3-hydroxy-pentadecanoyl-ACP + Nicotinamide adenine dinucleotide phosphate  (cytosol)
   Genes: g.238840.CDS.44 or g.238840.CDS.1572 or g.238840.CDS.1036

8. 4-methyl-3-oxo-pentanoyl-ACPNADP+ oxidoreductase
   4-methyl-3-oxo-pentanoyl-ACP + proton + Nicotinamide adenine dinucleotide phosphate - reduced <-> 4-methyl-3-hydroxy-pentanoyl-ACP + Nicotinamide adenine dinucleotide phosphate  (cytosol)
   Genes: g.238840.CDS.1036 or g.238840.CDS.1572 or g.238840.CDS.44

9. 6-methyl-3-oxo-heptanoyl-ACPNADP+ oxidoreductase
   6-methyl-3-oxo-heptanoyl-ACP + proton + Nicotinamide adenine dinucleotide phosphate - reduced <-> 6-methyl-3-hydroxy-heptanoyl-ACP + Nicotinamide adenine dinucleotide phosphate  (cytosol)
   Genes: g.238840.CDS.1572 or g.238840.CDS.1036 or g.238840.CDS.44

10. 8-methyl-3-oxo-nonanoyl-ACPNADP+ oxidoreductase
   8-methyl-3-oxo-nonanoyl-ACP + proton + Nicotinamide adenine dinucleotide phosphate - reduced <-> 8-methyl-3-hydroxy-nonanoyl-ACP + Nicotinamide adenine dinucleotide phosphate  (cytosol)
   Genes: g.238840.CDS.44 or g.238840.CDS.1036 or g.238840.CDS.1572

11. 3-hydroxyacyl-CoA dehydratase (3-hydroxyisobutyryl-CoA), EC 4.2.1.17
   2-Methylprop-2-enoyl-CoA + Water -> (S)-3-Hydroxyisobutyryl-CoA  (cytosol)
   Genes: g.238840.CDS.2530

12. 2-Methylprop-2-enoyl-CoA (2-Methylbut-2-enoyl-CoA)
   2-methylcrotonoyl-CoA(4-) + Water <-> (2S,3S)-3-hydroxy-2-methylbutanoyl-CoA(4-)  (cytosol)
   Genes: g.238840.CDS.2530

13. 3-hydroxyacyl-CoA dehydrogenase (2-Methylacetoacetyl-CoA), EC 1.1.1.178, 1.1.1.35
   (2S,3S)-3-hydroxy-2-methylbutanoyl-CoA(4-) + Nicotinamide adenine dinucleotide <-> 2-methylacetoacetyl-CoA(4-) + proton + Nicotinamide adenine dinucleotide - reduced  (cytosol)
   Genes: (unknown gene and g.238840.CDS.1998) or g.238840.CDS.1998

14. 3-hydroxyacyl-CoA dehydrogenase (acetoacetyl-CoA), EC 1.1.1.35
   Acetoacetyl-CoA + proton + Nicotinamide adenine dinucleotide - reduced <-> (S)-3-hydroxybutanoyl-CoA(4-) + Nicotinamide adenine dinucleotide  (cytosol)
   Genes: (unknown gene and g.238840.CDS.1998) or g.238840.CDS.1998

15. 3-hydroxyacyl-CoA dehydratase (3-hydroxybutanoyl-CoA), EC 4.2.1.150, 4.2.1.17, 4.2.1.55
   (S)-3-hydroxybutanoyl-CoA(4-) <-> crotonoyl-CoA(4-) + Water  (cytosol)
   Genes: g.238840.CDS.2530

16. 3-hydroxyacyl-CoA dehydrogenase (3-oxohexanoyl-CoA), EC 1.1.1.211, 1.1.1.35
   3-Oxohexanoyl-CoA + proton + Nicotinamide adenine dinucleotide - reduced <-> (S)-3-Hydroxyhexanoyl-CoA + Nicotinamide adenine dinucleotide  (cytosol)
   Genes: (unknown gene and g.238840.CDS.1998) or g.238840.CDS.1998

17. 3-hydroxyacyl-CoA dehydrogenase (3-oxooctanoyl-CoA), EC 1.1.1.211, 1.1.1.35
   3-Oxooctanoyl-CoA + proton + Nicotinamide adenine dinucleotide - reduced <-> (S)-3-Hydroxyoctanoyl-CoA + Nicotinamide adenine dinucleotide  (cytosol)
   Genes: (g.238840.CDS.1998 and unknown gene) or g.238840.CDS.1998

18. 3-hydroxyacyl-CoA dehydratase (3-hydroxyoctanoyl-CoA), EC 4.2.1.17, 4.2.1.74
   (S)-3-Hydroxyoctanoyl-CoA <-> Water + trans-Oct-2-enoyl-CoA  (cytosol)
   Genes: g.238840.CDS.2530

19. 3-hydroxyacyl-CoA dehydrogenase (3-oxodecanoyl-CoA), EC 1.1.1.211, 1.1.1.35
   3-Oxodecanoyl-CoA + proton + Nicotinamide adenine dinucleotide - reduced <-> (S)-3-Hydroxydecanoyl-CoA + Nicotinamide adenine dinucleotide  (cytosol)
   Genes: (unknown gene and g.238840.CDS.1998) or g.238840.CDS.1998

20. 3-hydroxyacyl-CoA dehydratase (3-hydroxydecanoyl-CoA), EC 4.2.1.17, 4.2.1.74
   (S)-3-Hydroxydecanoyl-CoA <-> trans-Dec-2-enoyl-CoA + Water  (cytosol)
   Genes: g.238840.CDS.2530

21. 3-hydroxyacyl-CoA dehydrogenase (3-oxododecanoyl-CoA), EC 1.1.1.211, 1.1.1.35
   3-Oxododecanoyl-CoA + proton + Nicotinamide adenine dinucleotide - reduced <-> (S)-3-Hydroxydodecanoyl-CoA + Nicotinamide adenine dinucleotide  (cytosol)
   Genes: (g.238840.CDS.1998 and unknown gene) or g.238840.CDS.1998

22. 3-hydroxyacyl-CoA dehydratase (3-hydroxydodecanoyl-CoA), EC 4.2.1.17, 4.2.1.74
   (S)-3-Hydroxydodecanoyl-CoA <-> trans-Dodec-2-enoyl-CoA + Water  (cytosol)
   Genes: g.238840.CDS.2530

23. 3-hydroxyacyl-CoA dehydrogenase (3-oxotetradecanoyl-CoA), EC 1.1.1.211, 1.1.1.35
   3-Oxotetradecanoyl-CoA + proton + Nicotinamide adenine dinucleotide - reduced <-> (S)-3-Hydroxytetradecanoyl-CoA + Nicotinamide adenine dinucleotide  (cytosol)
   Genes: (unknown gene and g.238840.CDS.1998) or g.238840.CDS.1998

24. 3-hydroxyacyl-CoA dehydratase (3-hydroxytetradecanoyl-CoA), EC 4.2.1.17, 4.2.1.74
   (S)-3-Hydroxytetradecanoyl-CoA <-> Water + trans-Tetradec-2-enoyl-CoA  (cytosol)
   Genes: g.238840.CDS.2530

25. 3-hydroxyacyl-CoA dehydrogenase (3-oxohexadecanoyl-CoA), EC 1.1.1.211, 1.1.1.35
   3-oxopalmitoyl-CoA(4-) + proton + Nicotinamide adenine dinucleotide - reduced <-> (S)-3-Hydroxyhexadecanoyl-CoA + Nicotinamide adenine dinucleotide  (cytosol)
   Genes: (unknown gene and g.238840.CDS.1998) or g.238840.CDS.1998

26. 3-hydroxyacyl-CoA dehydratase (3-hydroxyhexadecanoyl-CoA), EC 4.2.1.17, 4.2.1.74
   (S)-3-Hydroxyhexadecanoyl-CoA <-> Water + trans-Hexadec-2-enoyl-CoA  (cytosol)
   Genes: g.238840.CDS.2530

27. 3-hydroxyadipyl-CoA dehydrogenase (NADH), EC 1.1.1.157, 1.1.1.35
   (3S)-3-Hydroxyadipyl-CoA + Nicotinamide adenine dinucleotide -> proton + Nicotinamide adenine dinucleotide - reduced + 3-Oxoadipyl-CoA  (cytosol)
   Genes: (g.238840.CDS.1998 and unknown gene) or g.238840.CDS.1998

28. 3-hydroxyacyl-[acyl-carrier-protein] dehydratase (n-C10:0), EC 2.3.1.-, 2.3.1.85, 2.3.1.86
   (R)-3-Hydroxydecanoyl-[acyl-carrier protein] -> Water + trans-Dec-2-enoyl-[acyl-carrier protein]  (cytosol)

29. 10-methyl-3-hydroxy-dodecanoyl-ACP hydro-lyase
   10-methyl-3-hydroxy-dodecanoyl-ACP -> 10-methyl-trans-dodec-2-enoyl-ACP + Water  (cytosol)
   Genes: unknown gene

30. 10mtddec2eACP[c][e]:nad[c]P+ oxidoreductase (A-specific)
   10-methyl-trans-dodec-2-enoyl-ACP + proton + Nicotinamide adenine dinucleotide phosphate - reduced -> 10-methyl-dodecanoyl-ACP + Nicotinamide adenine dinucleotide phosphate  (cytosol)
   Genes: unknown gene

31. 10-methyl-dodecanoyl-ACPmalonyl-[acyl-carrier-protein] C-acyltransferase (decarboxylating)
   10-methyl-dodecanoyl-ACP + proton + Malonyl-[acyl-carrier protein] -> 12-methyl-3-oxo-tetra-decanoyl-ACP + acyl carrier protein + carbon dioxide  (cytosol)
   Genes: unknown gene

32. 12-methyl-3-oxo-tetra-decanoyl-ACPNADP+ oxidoreductase
   12-methyl-3-oxo-tetra-decanoyl-ACP + proton + Nicotinamide adenine dinucleotide phosphate - reduced <-> 12-methyl-3-hydroxy-tetra-decanoyl-ACP + Nicotinamide adenine dinucleotide phosphate  (cytosol)
   Genes: g.238840.CDS.1036 or g.238840.CDS.1572 or g.238840.CDS.44

33. 12-methyl-3-hydroxy-tetra-decanoyl-ACP hydro-lyase
   12-methyl-3-hydroxy-tetra-decanoyl-ACP -> 12-methyl-trans-tetra-dec-2-enoyl-ACP + Water  (cytosol)
   Genes: unknown gene

34. 12-methyl-trans-tetra-dec-2-enoyl-ACPNAD+ oxidoreductase (A-specific)
   12-methyl-trans-tetra-dec-2-enoyl-ACP + proton + Nicotinamide adenine dinucleotide - reduced -> 12-methyl-tetra-decanoyl-ACP + Nicotinamide adenine dinucleotide  (cytosol)
   Genes: unknown gene

35. 12-methyl-tetra-decanoyl-ACPmalonyl-[acyl-carrier-protein] C-acyltransferase (decarboxylating)
   12-methyl-tetra-decanoyl-ACP + proton + Malonyl-[acyl-carrier protein] -> 14-methyl-3-oxo-hexa-decanoyl-ACP + acyl carrier protein + carbon dioxide  (cytosol)
   Genes: unknown gene

36. 14-methyl-3-oxo-hexa-decanoyl-ACPNADP+ oxidoreductase
   14-methyl-3-oxo-hexa-decanoyl-ACP + proton + Nicotinamide adenine dinucleotide phosphate - reduced <-> 14-methyl-3-hydroxy-hexa-decanoyl-ACP + Nicotinamide adenine dinucleotide phosphate  (cytosol)
   Genes: g.238840.CDS.44 or g.238840.CDS.1036 or g.238840.CDS.1572

37. 14-methyl-3-hydroxy-hexa-decanoyl-ACP hydro-lyase
   14-methyl-3-hydroxy-hexa-decanoyl-ACP -> 14-methyl-trans-hexa-dec-2-enoyl-ACP + Water  (cytosol)
   Genes: unknown gene

38. 14mtpalm2eACP[c][e]:nad[c]P+ oxidoreductase (A-specific)
   14-methyl-trans-hexa-dec-2-enoyl-ACP + proton + Nicotinamide adenine dinucleotide phosphate - reduced -> 14-methyl-hexa-decanoyl-ACP + Nicotinamide adenine dinucleotide phosphate  (cytosol)
   Genes: unknown gene

39. acyl-[acyl-carrier-protein] synthetase (n-C14:0), EC 6.2.1.20
   acyl carrier protein + ATP + tetradecanoate (n-C14:0) -> AMP + Myristoyl-ACP (n-C14:0ACP) + Diphosphate  (cytosol)
   Genes: unknown gene

40. 3-oxoacyl-[acyl-carrier-protein] synthase (n-C16:0), EC 2.3.1.86
   proton + Malonyl-[acyl-carrier protein] + Myristoyl-ACP (n-C14:0ACP) -> 3-Oxohexadecanoyl-[acyl-carrier protein] + acyl carrier protein + carbon dioxide  (cytosol)

41. 3-oxoacyl-[acyl-carrier-protein] reductase (n-C16:0), EC 1.1.1.100, 2.3.1.-, 2.3.1.85
   3-Oxohexadecanoyl-[acyl-carrier protein] + proton + Nicotinamide adenine dinucleotide phosphate - reduced <-> R-3-hydroxypalmitoyl-[acyl-carrier protein] + Nicotinamide adenine dinucleotide phosphate  (cytosol)
   Genes: g.238840.CDS.1036 or g.238840.CDS.1572 or g.238840.CDS.44

42. 3-hydroxyacyl-[acyl-carrier-protein] dehydratase (n-C16:0), EC 2.3.1.-, 2.3.1.85, 2.3.1.86
   R-3-hydroxypalmitoyl-[acyl-carrier protein] -> Water + trans-Hexadec-2-enoyl-[acyl-carrier protein]  (cytosol)

43. acyl-[acyl-carrier-protein] synthetase  (n-C18:0), EC 6.2.1.20
   acyl carrier protein + ATP + octadecanoate (n-C18:0) -> AMP + Octadecanoyl-ACP (n-C18:0ACP) + Diphosphate  (cytosol)

44. Fatty acid biosynthesis (n-C18:0), reversed
   7 acyl carrier protein + 7 carbon dioxide + 8 Water + 16 Nicotinamide adenine dinucleotide phosphate + Octadecanoyl-ACP (n-C18:0ACP) -> Acetoacetyl-ACP + 23 proton + 7 Malonyl-[acyl-carrier protein] + 16 Nicotinamide adenine dinucleotide phosphate - reduced  (cytosol)
   Genes: unknown gene

45. 3-oxoacyl-[acyl-carrier-protein] reductase (n-C4:0), EC 1.1.1.100
   Acetoacetyl-ACP + proton + Nicotinamide adenine dinucleotide phosphate - reduced <-> (3R)-3-Hydroxyacyl-[acyl-carrier protein] + Nicotinamide adenine dinucleotide phosphate  (cytosol)
   Genes: g.238840.CDS.1036 or g.238840.CDS.1572 or g.238840.CDS.44

46. 3-hydroxyacyl-[acyl-carrier-protein] dehydratase (n-C4:0), EC 4.2.1.58
   (3R)-3-Hydroxyacyl-[acyl-carrier protein] -> But-2-enoyl-[acyl-carrier protein] + Water  (cytosol)

47. Fatty acid biosynthesis (n-C18:0)
   Acetoacetyl-ACP + 23 proton + 7 Malonyl-[acyl-carrier protein] + 16 Nicotinamide adenine dinucleotide phosphate - reduced -> 7 acyl carrier protein + 7 carbon dioxide + 8 Water + 16 Nicotinamide adenine dinucleotide phosphate + Octadecanoyl-ACP (n-C18:0ACP)  (cytosol)
   Genes: unknown gene

48. 3-oxoacyl-[acyl-carrier-protein] synthase (n-C10:0), EC 2.3.1.86
   proton + Malonyl-[acyl-carrier protein] + Octanoyl-ACP (n-C8:0ACP) -> 3-Oxodecanoyl-[acyl-carrier protein] + acyl carrier protein + carbon dioxide  (cytosol)

49. 3-oxoacyl-[acyl-carrier-protein] reductase (n-C10:0), EC 1.1.1.100, 2.3.1.-, 2.3.1.85
   3-Oxodecanoyl-[acyl-carrier protein] + proton + Nicotinamide adenine dinucleotide phosphate - reduced <-> (R)-3-Hydroxydecanoyl-[acyl-carrier protein] + Nicotinamide adenine dinucleotide phosphate  (cytosol)
   Genes: g.238840.CDS.1572 or g.238840.CDS.1036 or g.238840.CDS.44

50. 11-methyl-dodecanoyl-ACPmalonyl-[acyl-carrier-protein] C-acyltransferase (decarboxylating)
   11-methyl-dodecanoyl-ACP + proton + Malonyl-[acyl-carrier protein] -> 13-methyl-3-oxo-tetra-decanoyl-ACP + acyl carrier protein + carbon dioxide  (cytosol)
   Genes: unknown gene

51. 13-methyl-3-oxo-tetra-decanoyl-ACPNADP+ oxidoreductase
   13-methyl-3-oxo-tetra-decanoyl-ACP + proton + Nicotinamide adenine dinucleotide phosphate - reduced <-> 13-methyl-3-hydroxy-tetra-decanoyl-ACP + Nicotinamide adenine dinucleotide phosphate  (cytosol)
   Genes: g.238840.CDS.44 or g.238840.CDS.1036 or g.238840.CDS.1572

52. 13-methyl-3-hydroxy-tetra-decanoyl-ACP hydro-lyase
   13-methyl-3-hydroxy-tetra-decanoyl-ACP -> 13-methyl-trans-tetra-dec-2-enoyl-ACP + Water  (cytosol)
   Genes: unknown gene

53. 13-methyl-trans-tetra-dec-2-enoyl-ACPNAD+ oxidoreductase (A-specific)
   13-methyl-trans-tetra-dec-2-enoyl-ACP + proton + Nicotinamide adenine dinucleotide - reduced -> 13-methyl-tetra-decanoyl-ACP + Nicotinamide adenine dinucleotide  (cytosol)
   Genes: unknown gene

54. 13-methyl-tetra-decanoyl-ACPmalonyl-[acyl-carrier-protein] C-acyltransferase (decarboxylating)
   13-methyl-tetra-decanoyl-ACP + proton + Malonyl-[acyl-carrier protein] -> 15-methyl-3-oxo-hexa-decanoyl-ACP + acyl carrier protein + carbon dioxide  (cytosol)
   Genes: unknown gene

55. 15-methyl-3-oxo-hexa-decanoyl-ACPNADP+ oxidoreductase
   15-methyl-3-oxo-hexa-decanoyl-ACP + proton + Nicotinamide adenine dinucleotide phosphate - reduced <-> 15-methyl-3-hydroxy-hexa-decanoyl-ACP + Nicotinamide adenine dinucleotide phosphate  (cytosol)
   Genes: g.238840.CDS.44 or g.238840.CDS.1036 or g.238840.CDS.1572

56. 15-methyl-3-hydroxy-hexa-decanoyl-ACP hydro-lyase
   15-methyl-3-hydroxy-hexa-decanoyl-ACP -> 15-methyl-trans-hexa-dec-2-enoyl-ACP + Water  (cytosol)
   Genes: unknown gene

57. 15mtpalm2eACP[c][e]:nad[c]P+ oxidoreductase (A-specific)
   15-methyl-trans-hexa-dec-2-enoyl-ACP + proton + Nicotinamide adenine dinucleotide phosphate - reduced -> 15-methyl-hexa-decanoyl-ACP + Nicotinamide adenine dinucleotide phosphate  (cytosol)
   Genes: unknown gene

58. 3-oxoacyl-[acyl-carrier-protein] synthase (n-C12:0), EC 2.3.1.86
   Decanoyl-ACP (n-C10:0ACP) + proton + Malonyl-[acyl-carrier protein] -> 3-Oxododecanoyl-[acyl-carrier protein] + acyl carrier protein + carbon dioxide  (cytosol)

59. 3-oxoacyl-[acyl-carrier-protein] reductase (n-C12:0), EC 1.1.1.100, 2.3.1.-, 2.3.1.85
   3-Oxododecanoyl-[acyl-carrier protein] + proton + Nicotinamide adenine dinucleotide phosphate - reduced <-> (R)-3-Hydroxydodecanoyl-[acyl-carrier protein] + Nicotinamide adenine dinucleotide phosphate  (cytosol)
   Genes: g.238840.CDS.44 or g.238840.CDS.1572 or g.238840.CDS.1036

60. 3-hydroxyacyl-[acyl-carrier-protein] dehydratase (n-C12:0), EC 2.3.1.-, 2.3.1.85, 2.3.1.86
   (R)-3-Hydroxydodecanoyl-[acyl-carrier protein] -> Water + trans-Dodec-2-enoyl-[acyl-carrier protein]  (cytosol)

61. 3-oxoacyl-[acyl-carrier-protein] synthase (n-C12:1), EC 2.3.1.41
   cis-dec-3-enoyl-[acyl-carrier protein] (n-C10:1) + proton + Malonyl-[acyl-carrier protein] -> 3-oxo-cis-dodec-5-enoyl-[acyl-carrier protein] + acyl carrier protein + carbon dioxide  (cytosol)

62. 3-oxoacyl-[acyl-carrier-protein] synthase (n-C14:0), EC 2.3.1.86
   Dodecanoyl-ACP (n-C12:0ACP) + proton + Malonyl-[acyl-carrier protein] -> 3-Oxotetradecanoyl-[acyl-carrier protein] + acyl carrier protein + carbon dioxide  (cytosol)
   Genes: unknown gene

63. 3-oxoacyl-[acyl-carrier-protein] reductase (n-C14:0), EC 1.1.1.100, 2.3.1.-, 2.3.1.85
   3-Oxotetradecanoyl-[acyl-carrier protein] + proton + Nicotinamide adenine dinucleotide phosphate - reduced <-> (R)-3-Hydroxytetradecanoyl-[acyl-carrier protein] + Nicotinamide adenine dinucleotide phosphate  (cytosol)
   Genes: g.238840.CDS.44 or g.238840.CDS.1036 or g.238840.CDS.1572

64. 3-hydroxyacyl-[acyl-carrier-protein] dehydratase (n-C14:0), EC 2.3.1.-, 2.3.1.85, 2.3.1.86
   (R)-3-Hydroxytetradecanoyl-[acyl-carrier protein] -> Water + trans-Tetradec-2-enoyl-[acyl-carrier protein]  (cytosol)

65. 3-oxoacyl-[acyl-carrier-protein] synthase (n-C14:1), EC 2.3.1.41
   cis-dodec-5-enoyl-[acyl-carrier protein] (n-C12:1) + proton + Malonyl-[acyl-carrier protein] -> 3-oxo-cis-myristol-7-eoyl-[acyl-carrier protein] + acyl carrier protein + carbon dioxide  (cytosol)

66. 3-oxoacyl-[acyl-carrier-protein] synthase (n-C16:1), EC 2.3.1.41
   proton + Malonyl-[acyl-carrier protein] + cis-tetradec-7-enoyl-[acyl-carrier protein] (n-C14:1) -> 3-oxo-cis-palm-9-eoyl-[acyl-carrier protein] + acyl carrier protein + carbon dioxide  (cytosol)

67. 3-oxoacyl-[acyl-carrier-protein] synthase (n-C18:0), EC 2.3.1.41
   proton + Malonyl-[acyl-carrier protein] + Palmitoyl-ACP (n-C16:0ACP) -> 3-Oxooctadecanoyl-[acyl-carrier protein] + acyl carrier protein + carbon dioxide  (cytosol)

68. 3-oxoacyl-[acyl-carrier-protein] reductase (n-C18:0), EC 1.1.1.100
   3-Oxooctadecanoyl-[acyl-carrier protein] + proton + Nicotinamide adenine dinucleotide phosphate - reduced <-> (R)-3-Hydroxyoctadecanoyl-[acyl-carrier protein] + Nicotinamide adenine dinucleotide phosphate  (cytosol)
   Genes: g.238840.CDS.1572 or g.238840.CDS.1036 or g.238840.CDS.44

69. 3-hydroxyacyl-[acyl-carrier-protein] dehydratase (n-C18:0), EC 2.3.1.-, 4.2.1.-, 4.2.1.61
   (R)-3-Hydroxyoctadecanoyl-[acyl-carrier protein] -> Water + trans-octadec-2-enoyl-[acyl-carrier protein]  (cytosol)

70. 3-oxoacyl-[acyl-carrier-protein] synthase (n-C18:1), EC 2.3.1.179
   proton + cis-hexadec-9-enoyl-[acyl-carrier protein] (n-C16:1) + Malonyl-[acyl-carrier protein] -> 3-oxo-cis-vacc-11-enoyl-[acyl-carrier protein] + acyl carrier protein + carbon dioxide  (cytosol)

71. 3-methylbutanoyl-ACPmalonyl-[acyl-carrier-protein] C-acyltransferase (decarboxylating)
   3-methylbutanoyl-ACP,isovaleryl-ACP + proton + Malonyl-[acyl-carrier protein] -> 5-methyl-3-oxo-hexanoyl-ACP + acyl carrier protein + carbon dioxide  (cytosol)
   Genes: unknown gene

72. 5-methyl-3-oxo-hexanoyl-ACPNADP+ oxidoreductase
   5-methyl-3-oxo-hexanoyl-ACP + proton + Nicotinamide adenine dinucleotide phosphate - reduced <-> 5-methyl-3-hydroxy-hexanoyl-ACP + Nicotinamide adenine dinucleotide phosphate  (cytosol)
   Genes: g.238840.CDS.1036 or g.238840.CDS.1572 or g.238840.CDS.44

73. 5-methyl-3-hydroxy-hexanoyl-ACP hydro-lyase
   5-methyl-3-hydroxy-hexanoyl-ACP -> 5-methyl-trans-hex-2-enoyl-ACP + Water  (cytosol)
   Genes: unknown gene

74. 5mthex2eACP[c][e]:nad[c]P+ oxidoreductase (A-specific)
   5-methyl-trans-hex-2-enoyl-ACP + proton + Nicotinamide adenine dinucleotide phosphate - reduced -> 5-methyl-hexanoyl-ACP + Nicotinamide adenine dinucleotide phosphate  (cytosol)
   Genes: unknown gene

75. 5-methyl-hexanoyl-ACPmalonyl-[acyl-carrier-protein] C-acyltransferase (decarboxylating)
   5-methyl-hexanoyl-ACP + proton + Malonyl-[acyl-carrier protein] -> 7-methyl-3-oxo-octanoyl-ACP + acyl carrier protein + carbon dioxide  (cytosol)
   Genes: unknown gene

76. 7-methyl-3-oxo-octanoyl-ACPNADP+ oxidoreductase
   7-methyl-3-oxo-octanoyl-ACP + proton + Nicotinamide adenine dinucleotide phosphate - reduced <-> 7-methyl-3-hydroxy-octanoyl-ACP + Nicotinamide adenine dinucleotide phosphate  (cytosol)
   Genes: g.238840.CDS.44 or g.238840.CDS.1572 or g.238840.CDS.1036

77. 7-methyl-3-hydroxy-octanoyl-ACP hydro-lyase
   7-methyl-3-hydroxy-octanoyl-ACP -> 7-methyl-trans-oct-2-enoyl-ACP + Water  (cytosol)
   Genes: unknown gene

78. 7mtoct2eACP[c][e]:nad[c]P+ oxidoreductase (A-specific)
   7-methyl-trans-oct-2-enoyl-ACP + proton + Nicotinamide adenine dinucleotide phosphate - reduced -> 7-methyl-octanoyl-ACP + Nicotinamide adenine dinucleotide phosphate  (cytosol)
   Genes: unknown gene

79. 7-methyl-octanoyl-ACPmalonyl-[acyl-carrier-protein] C-acyltransferase (decarboxylating)
   7-methyl-octanoyl-ACP + proton + Malonyl-[acyl-carrier protein] -> 9-methyl-3-oxo-decanoyl-ACP + acyl carrier protein + carbon dioxide  (cytosol)
   Genes: unknown gene

80. 9-methyl-3-oxo-decanoyl-ACPNADP+ oxidoreductase
   9-methyl-3-oxo-decanoyl-ACP + proton + Nicotinamide adenine dinucleotide phosphate - reduced <-> 9-methyl-3-hydroxy-decanoyl-ACP + Nicotinamide adenine dinucleotide phosphate  (cytosol)
   Genes: g.238840.CDS.1572 or g.238840.CDS.1036 or g.238840.CDS.44

81. 9-methyl-3-hydroxy-decanoyl-ACP hydro-lyase
   9-methyl-3-hydroxy-decanoyl-ACP -> 9-methyl-trans-dec-2-enoyl-ACP + Water  (cytosol)
   Genes: unknown gene

82. 9-methyl-trans-dec-2-enoyl-ACPNAD+ oxidoreductase (A-specific)
   9-methyl-trans-dec-2-enoyl-ACP + proton + Nicotinamide adenine dinucleotide - reduced -> 9-methyl-decanoyl-ACP + Nicotinamide adenine dinucleotide  (cytosol)
   Genes: unknown gene

83. 9-methyl-decanoyl-ACPmalonyl-[acyl-carrier-protein] C-acyltransferase (decarboxylating)
   9-methyl-decanoyl-ACP + proton + Malonyl-[acyl-carrier protein] -> 11-methyl-3-oxo-dodecanoyl-ACP + acyl carrier protein + carbon dioxide  (cytosol)
   Genes: unknown gene

84. 11-methyl-3-oxo-dodecanoyl-ACPNADP+ oxidoreductase
   11-methyl-3-oxo-dodecanoyl-ACP + proton + Nicotinamide adenine dinucleotide phosphate - reduced <-> 11-methyl-3-hydroxy-dodecanoyl-ACP + Nicotinamide adenine dinucleotide phosphate  (cytosol)
   Genes: g.238840.CDS.1036 or g.238840.CDS.1572 or g.238840.CDS.44

85. 11-methyl-3-hydroxy-dodecanoyl-ACP hydro-lyase
   11-methyl-3-hydroxy-dodecanoyl-ACP -> 11-methyl-trans-dodec-2-enoyl-ACP + Water  (cytosol)
   Genes: unknown gene

86. 11-methyl-trans-dodec-2-enoyl-ACPNAD+ oxidoreductase (A-specific)
   11-methyl-trans-dodec-2-enoyl-ACP + proton + Nicotinamide adenine dinucleotide - reduced -> 11-methyl-dodecanoyl-ACP + Nicotinamide adenine dinucleotide  (cytosol)
   Genes: unknown gene

87. 4-methyl-3-oxo-hexanoyl-ACPmalonyl-[acyl-carrier-protein] C-acyltransferase (decarboxylating)
   2-methylbutanoyl-ACP,2-methylbutyryl-ACP + proton + Malonyl-[acyl-carrier protein] -> 4-methyl-3-oxo-hexanoyl-ACP + acyl carrier protein + carbon dioxide  (cytosol)
   Genes: unknown gene

88. 4-methyl-3-oxo-hexanoyl-ACPNADP+ oxidoreductase
   4-methyl-3-oxo-hexanoyl-ACP + proton + Nicotinamide adenine dinucleotide phosphate - reduced <-> 4-methyl-3-hydroxy-hexanoyl-ACP + Nicotinamide adenine dinucleotide phosphate  (cytosol)
   Genes: g.238840.CDS.44 or g.238840.CDS.1572 or g.238840.CDS.1036

89. 4-methyl-3-hydroxy-hexanoyl-ACP hydro-lyase
   4-methyl-3-hydroxy-hexanoyl-ACP -> 4-methyl-trans-hex-2-enoyl-ACP + Water  (cytosol)
   Genes: unknown gene

90. 4mthex2eACP[c][e]:nad[c]P+ oxidoreductase (A-specific)
   4-methyl-trans-hex-2-enoyl-ACP + proton + Nicotinamide adenine dinucleotide phosphate - reduced -> 4-methyl-hexanoyl-ACP + Nicotinamide adenine dinucleotide phosphate  (cytosol)
   Genes: unknown gene

91. 4-methyl-hexanoyl-ACPmalonyl-[acyl-carrier-protein] C-acyltransferase (decarboxylating)
   4-methyl-hexanoyl-ACP + proton + Malonyl-[acyl-carrier protein] -> 6-methyl-3-oxo-octanoyl-ACP + acyl carrier protein + carbon dioxide  (cytosol)
   Genes: unknown gene

92. 6-methyl-3-oxo-octanoyl-ACPNADP+ oxidoreductase
   6-methyl-3-oxo-octanoyl-ACP + proton + Nicotinamide adenine dinucleotide phosphate - reduced <-> 6-methyl-3-hydroxy-octanoyl-ACP + Nicotinamide adenine dinucleotide phosphate  (cytosol)
   Genes: g.238840.CDS.1036 or g.238840.CDS.1572 or g.238840.CDS.44

93. 6-methyl-3-hydroxy-octanoyl-ACP hydro-lyase
   6-methyl-3-hydroxy-octanoyl-ACP -> 6-methyl-trans-oct-2-enoyl-ACP + Water  (cytosol)
   Genes: unknown gene

94. 6-methyl-trans-oct-2-enoyl-ACPNAD+ oxidoreductase (A-specific)
   6-methyl-trans-oct-2-enoyl-ACP + proton + Nicotinamide adenine dinucleotide - reduced -> 6-methyl-octanoyl-ACP + Nicotinamide adenine dinucleotide  (cytosol)
   Genes: unknown gene

95. 6-methyl-octanoyl-ACPmalonyl-[acyl-carrier-protein] C-acyltransferase (decarboxylating)
   6-methyl-octanoyl-ACP + proton + Malonyl-[acyl-carrier protein] -> 8-methyl-3-oxo-decanoyl-ACP + acyl carrier protein + carbon dioxide  (cytosol)
   Genes: unknown gene

96. 8-methyl-3-oxo-decanoyl-ACPNADP+ oxidoreductase
   8-methyl-3-oxo-decanoyl-ACP + proton + Nicotinamide adenine dinucleotide phosphate - reduced <-> 8-methyl-3-hydroxy-decanoyl-ACP + Nicotinamide adenine dinucleotide phosphate  (cytosol)
   Genes: g.238840.CDS.44 or g.238840.CDS.1036 or g.238840.CDS.1572

97. 8-methyl-3-hydroxy-decanoyl-ACP hydro-lyase
   8-methyl-3-hydroxy-decanoyl-ACP -> 8-methyl-trans-dec-2-enoyl-ACP + Water  (cytosol)
   Genes: unknown gene

98. 8-methyl-trans-dec-2-enoyl-ACPNAD+ oxidoreductase (A-specific)
   8-methyl-trans-dec-2-enoyl-ACP + proton + Nicotinamide adenine dinucleotide - reduced -> 8-methyl-decanoyl-ACP + Nicotinamide adenine dinucleotide  (cytosol)
   Genes: unknown gene

99. 8-methyl-decanoyl-ACPmalonyl-[acyl-carrier-protein] C-acyltransferase (decarboxylating)
   8-methyl-decanoyl-ACP + proton + Malonyl-[acyl-carrier protein] -> 10-methyl-3-oxo-dodecanoyl-ACP + acyl carrier protein + carbon dioxide  (cytosol)
   Genes: unknown gene

100. 10-methyl-3-oxo-dodecanoyl-ACPNADP+ oxidoreductase
   10-methyl-3-oxo-dodecanoyl-ACP + proton + Nicotinamide adenine dinucleotide phosphate - reduced <-> 10-methyl-3-hydroxy-dodecanoyl-ACP + Nicotinamide adenine dinucleotide phosphate  (cytosol)
   Genes: g.238840.CDS.44 or g.238840.CDS.1036 or g.238840.CDS.1572

101. 3-oxoacyl-[acyl-carrier-protein] synthase (n-C6:0), EC 2.3.1.86
   Butyryl-ACP (n-C4:0ACP) + proton + Malonyl-[acyl-carrier protein] -> 3-Oxohexanoyl-[acyl-carrier protein] + acyl carrier protein + carbon dioxide  (cytosol)

102. 3-oxoacyl-[acyl-carrier-protein] reductase (n-C6:0), EC 1.1.1.100, 2.3.1.-, 2.3.1.85
   3-Oxohexanoyl-[acyl-carrier protein] + proton + Nicotinamide adenine dinucleotide phosphate - reduced <-> (R)-3-Hydroxyhexanoyl-[acyl-carrier protein] + Nicotinamide adenine dinucleotide phosphate  (cytosol)
   Genes: g.238840.CDS.1036 or g.238840.CDS.1572 or g.238840.CDS.44

103. 3-hydroxyacyl-[acyl-carrier-protein] dehydratase (n-C6:0), EC 2.3.1.-, 2.3.1.85, 2.3.1.86
   (R)-3-Hydroxyhexanoyl-[acyl-carrier protein] -> Water + trans-Hex-2-enoyl-[acyl-carrier protein]  (cytosol)

104. 3-oxoacyl-[acyl-carrier-protein] synthase (n-C8:0), EC 2.3.1.86
   proton + Hexanoyl-ACP (n-C6:0ACP) + Malonyl-[acyl-carrier protein] -> 3-Oxooctanoyl-[acyl-carrier protein] + acyl carrier protein + carbon dioxide  (cytosol)

105. 3-oxoacyl-[acyl-carrier-protein] reductase (n-C8:0), EC 1.1.1.100, 2.3.1.-, 2.3.1.85
   3-Oxooctanoyl-[acyl-carrier protein] + proton + Nicotinamide adenine dinucleotide phosphate - reduced <-> (R)-3-Hydroxyoctanoyl-[acyl-carrier protein] + Nicotinamide adenine dinucleotide phosphate  (cytosol)
   Genes: g.238840.CDS.1036 or g.238840.CDS.1572 or g.238840.CDS.44

106. 3-hydroxyacyl-[acyl-carrier-protein] dehydratase (n-C8:0), EC 2.3.1.-, 2.3.1.85, 2.3.1.86
   (R)-3-Hydroxyoctanoyl-[acyl-carrier protein] -> Water + trans-Oct-2-enoyl-[acyl-carrier protein]  (cytosol)

Subsystem: Fatty acid synthesis